Glutathione metabolism in Staphylococcus aureus subsp aureus TCH60
Subsystem of AGORA2 Staphylococcus aureus subsp aureus TCH60, a genome-scale metabolic model of Staphylococcus aureus subsp aureus TCH60, version 2.01. It holds 6 reactions and 4 genes.

- L-3-Cyanoalanine + L-glutamate + H+ <=> gamma-Glutamyl-beta-cyanoalanine + H2O in the cytosol. (5-Glutamyl)-peptide:amino-acid 5-glutamyltransferase (EC 2.3.2.2), encoded by HMPREF0772_RS01620.
- L-3-Cyanoalanine + L-glutamate + 2 H+ => gamma-Glutamyl-3-aminopropiononitrile + CO2 + H2O in the cytosol. (5-Glutamyl)-peptide:amino-acid 5-glutamyltransferase (EC 2.3.2.2), encoded by HMPREF0772_RS01620.
- L-cysteinylglycine + H2O => L-cysteine + Glycine in the cytosol. Alanyl Aminopeptidase (Cys-Gly) (EC 3.4.11.1, 3.4.11.2, 3.4.11.23, 3.4.13.-, 3.4.13.18), encoded by HMPREF0772_RS06610 or HMPREF0772_RS12175 or HMPREF0772_RS08640.
- ATP + L-cysteine + L-glutamate => ADP + gamma-L-Glutamyl-L-cysteine + H+ + phosphate in the cytosol. Gamma-Glutamylcysteine Synthetase (EC 6.3.2.2), no gene assigned.
- ATP + gamma-L-Glutamyl-L-cysteine + Glycine => ADP + Reduced glutathione + H+ + phosphate in the cytosol. Glutathione Synthetase (EC 6.3.2.3), no gene assigned.
- L-cysteinylglycine + L-glutamate => Reduced glutathione + H2O in the cytosol. Gamma-glutamyltransferase (EC 2.3.2.2), encoded by HMPREF0772_RS01620.

Genes: HMPREF0772_RS01620, HMPREF0772_RS06610, HMPREF0772_RS12175, HMPREF0772_RS08640